AGORA 1.03 Pseudoflavonifractor capillosus strain ATCC 29799: Vitamin B6 metabolism
Organism: Pseudoflavonifractor capillosus strain ATCC 29799
10 reactions and 7 genes.

1. Erythrose 4-phosphate dehydrogenase, EC 1.2.1.72
   D-Erythrose 4-phosphate + H2O + NAD+ ⇌ 4-Phospho-D-erythronate + 2 H+ + NADH  (cytosol)
   Genes: 411467.6.peg.2207

2. O-Phospho-4-hydroxy-L-threonine:2-oxoglutarate aminotransferase, EC 2.6.1.52
   L-glutamate(1-) + 2-Oxo-3-hydroxy-4-phosphobutanoate ⇌ 2-Oxoglutarate + O-Phospho-4-hydroxy-L-threonine  (cytosol)
   Genes: 411467.6.peg.2151

3. 4-Hydroxy-L-threonine synthase, EC 4.2.3, 4.2.3.1
   H2O + O-Phospho-4-hydroxy-L-threonine → 4-Hydroxy-L-threonine + phosphate  (cytosol)
   Genes: 411467.6.peg.1508 or 411467.6.peg.283 or 411467.6.peg.2858

4. NAD-dependent threonine 4-phosphate dehydrogenase
   NAD+ + O-Phospho-4-hydroxy-L-threonine ⇌ 2-Amino-3-oxo-4-phosphonooxybutyrate + H+ + NADH  (cytosol)
   Genes: 411467.6.peg.3229

5. 4-hydroxythreonine-4-phosphate dehydrogenase
   2-Amino-3-oxo-4-phosphonooxybutyrate + H+ → 3-Amino-2-oxopropyl phosphate + CO2  (cytosol)

6. Pyridoxamine Kinase, EC 2.7.1.35
   ATP + Pyridoxamine → ADP + H+ + Pyridoxamine 5-phosphate  (cytosol)
   Genes: 411467.6.peg.80

7. Pyridoxal Kinase, EC 2.7.1.35
   ATP + Pyridoxal → ADP + H+ + Pyridoxal 5-phosphate  (cytosol)
   Genes: 411467.6.peg.80

8. Pyridoxine Kinase, EC 2.7.1.35
   ATP + Pyridoxine → ADP + H+ + Pyridoxine 5-phosphate  (cytosol)
   Genes: 411467.6.peg.80

9. Pyridoxine 5-Phosphate Oxidase
   O2 + Pyridoxine 5-phosphate → Hydrogen peroxide + Pyridoxal 5-phosphate  (cytosol)

10. pyridoxine 5-phosphate oxidase (anaerboic
   NAD+ + Pyridoxine 5-phosphate → H+ + NADH + Pyridoxal 5-phosphate  (cytosol)